Pathway: Lysine degradation - Clostridium sp. MD294
KEGG pathway clod00310
Organism: Clostridium sp. MD294 (Prokaryotes > Bacteria > Clostridia > Clostridium)
The steps and any description are KEGG's general ones. This genome's genes are matched to them by orthology.
Only part of this genome's gene assignments is listed here.
Class: Metabolism > Amino acid metabolism

[Reactions]
Cadaverine => 5-Aminopentanal. Cadaverine + 2-Oxoglutarate <=> 5-Aminopentanal + L-Glutamate (R12214, EC 2.6.1.82). Catalysed by putrescine aminotransferase: patA_3 (C820_002853).
L-3-Aminobutyryl-CoA => Crotonoyl-CoA. L-3-Aminobutyryl-CoA <=> Crotonoyl-CoA + Ammonia (R03030, EC 4.3.1.14). Catalysed by 3-aminobutyryl-CoA ammonia-lyase: kal_1 (C820_001851), kal_2 (C820_001855), kal_3 (C820_002397), kal_4 (C820_002402), kal_5 (C820_002855).
